Path2Models BMID000000141625: Pyrimidine metabolism
Organism: Streptococcus suis (strain 05ZYH33)
76 reactions and 77 genes.
The model assigns no subsystems; reactions are grouped by the KEGG pathway of their KEGG reaction, so a group may be only a fragment of its pathway. Arrows are two-way because the pipeline did not curate directions.

1. ATP:UMP phosphotransferase (MNXR56029_i), EC 2.7.4.14, 2.7.4.22, 2.7.4.25, 2.7.4.4
   UDP + ADP ⇌ ATP + UMP(2-)  (intracellular)
   Genes: SSU05_1327 or SSU05_1271 or MetaCyc_GHI8_1387_MONOMER or MetaCyc_GHI8_1331_MONOMER

2. UMP:diphosphate phospho-alpha-D-ribosyltransferase (MNXR56037_i), EC 2.4.2.9
   uracil + 5-phosphoribosyl diphosphate ⇌ diphosphate(3-) + UMP(2-)  (intracellular)
   Genes: SSU05_0789 or SSU05_1553 or MetaCyc_GHI8_849_MONOMER or MetaCyc_GHI8_1612_MONOMER

3. Orotidine-5'-phosphate:diphosphate phospho-alpha-D-ribosyl-transferase (MNXR55810_i), EC 2.4.2.10
   orotate + 5-phosphoribosyl diphosphate ⇌ diphosphate(3-) + orotidine 5'-phosphate(3-)  (intracellular)
   Genes: SSU05_1007 or MetaCyc_GHI8_1067_MONOMER

4. orotidine-5'-phosphate carboxy-lyase (UMP-forming) (MNXR3967_i), EC 4.1.1.23
   H(+) + orotidine 5'-phosphate(3-) ⇌ CO(2) + UMP(2-)  (intracellular)
   Genes: SSU05_1009 or MetaCyc_GHI8_1069_MONOMER

5. ATP:uridine 5'-phosphotransferase (MNXR5306_i), EC 2.7.1.48
   H(+) + ADP + UMP(2-) ⇌ uridine + ATP  (intracellular)
   Genes: SSU05_1631 or MetaCyc_GHI8_1691_MONOMER

6. UTP:uridine 5'-phosphotransferase (MNXR59210_i), EC 2.7.1.48
   2 H(+) + UDP + UMP(2-) ⇌ UTP (3-) + uridine  (intracellular)
   Genes: SSU05_1631

7. GTP:uridine 5'-phosphotransferase (MNXR56043_i), EC 2.7.1.48
   H(+) + uridine + GTP ⇌ H(+) + GDP(2-) + UMP(2-)  (intracellular)
   Genes: SSU05_1631 or MetaCyc_GHI8_1691_MONOMER

8. GTP:cytidine 5'-phosphotransferase (MNXR55181_i), EC 2.7.1.-, 2.7.1.48
   H(+) + cytidine + GTP ⇌ H(+) + GDP(2-) + CMP  (intracellular)
   Genes: SSU05_1631

9. ITP:uridine 5'-phosphotransferase (MNXR56044_i), EC 2.7.1.48
   2 H(+) + UMP(2-) + IDP ⇌ uridine + ITP(3-)  (intracellular)
   Genes: SSU05_1631

10. ITP:cytidine 5'-phosphotransferase (MNXR59209_i), EC 2.7.1.48
   2 H(+) + CMP + IDP ⇌ cytidine + ITP(3-)  (intracellular)
   Genes: SSU05_1631

11. ATP:cytidine 5'-phosphotransferase (MNXR1376_i), EC 2.7.1.-, 2.7.1.48, 2.7.1.76
   H(+) + CMP + ADP ⇌ ATP + cytidine  (intracellular)
   Genes: SSU05_1631

12. UTP:cytidine 5'-phosphotransferase (MNXR59163_i), EC 2.7.1.48
   2 H(+) + UDP + CMP ⇌ UTP (3-) + cytidine  (intracellular)
   Genes: SSU05_1631

13. dATP:cytidine 5'-phosphotransferase (MNXR59265_i), EC 2.7.1.48
   H(+) + CMP + dADP ⇌ dATP + cytidine  (intracellular)
   Genes: SSU05_1631

14. dGTP:cytidine 5'-phosphotransferase (MNXR59318_i), EC 2.7.1.48
   2 H(+) + CMP + dGDP ⇌ cytidine + dGTP(3-)  (intracellular)
   Genes: SSU05_1631

15. dTTP:cytidine 5'-phosphotransferase (MNXR59319_i), EC 2.7.1.48
   2 H(+) + dTDP + CMP ⇌ cytidine + dTTP(3-)  (intracellular)
   Genes: SSU05_1631

16. dCTP:cytidine 5'-phosphotransferase (MNXR59359_i), EC 2.7.1.48
   2 H(+) + CMP + dCDP ⇌ cytidine + dCTP(3-)  (intracellular)
   Genes: SSU05_1631

17. dUTP:cytidine 5'-phosphotransferase (MNXR59360_i), EC 2.7.1.48
   2 H(+) + CMP + dUDP ⇌ cytidine + dUTP(3-)  (intracellular)
   Genes: SSU05_1631

18. Cytidine-5'-monophosphate phosphohydrolase (MNXR3877_i), EC 3.1.3.1, 3.1.3.2, 3.1.3.5
   H2O + CMP ⇌ cytidine + phosphate  (intracellular)
   Genes: SSU05_1538

19. Cytidine aminohydrolase (MNXR1374_i), EC 3.5.4.5
   H(+) + H2O + cytidine ⇌ NH4(+) + uridine  (intracellular)
   Genes: SSU05_1084 or MetaCyc_GHI8_1144_MONOMER

20. UTP:ammonia ligase (ADP-forming) (MNXR1317_i), EC 6.3.4.2
   2 H(+) + CTP(3-) + ADP + phosphate ⇌ UTP (3-) + NH4(+) + ATP  (intracellular)
   Genes: SSU05_0335

21. dCMP aminohydrolase (MNXR1461_i), EC 3.5.4.12, 3.5.4.14
   H(+) + H2O + dCMP(2-) ⇌ NH4(+) + dUMP  (intracellular)
   Genes: SSU05_1622 or MetaCyc_GHI8_1682_MONOMER

22. dUTP nucleotidohydrolase (MNXR1816_i), EC 3.6.1.19, 3.6.1.23
   H2O + dUTP(3-) ⇌ H(+) + diphosphate(3-) + dUMP  (intracellular)
   Genes: SSU05_2035 or SSU05_1705 or MetaCyc_GHI8_2095_MONOMER

23. ATP:dUMP phosphotransferase (MNXR56041_i), EC 2.7.4.14, 2.7.4.22, 2.7.4.25, 2.7.4.4, 2.7.4.9, 2.7.4.-
   dUDP + ADP ⇌ dUMP + ATP  (intracellular)
   Genes: SSU05_0661

24. ATP:deoxyuridine 5'-phosphotransferase (MNXR1812_i), EC 2.7.1.21, 2.7.1.76
   H(+) + dUMP + ADP ⇌ ATP + 2'-deoxyuridine  (intracellular)
   Genes: SSU05_0846 or SSU05_0847

25. Deoxycytidine aminohydrolase (MNXR1478_i), EC 3.5.4.14, 3.5.4.5
   H(+) + H2O + 2'-deoxycytidine ⇌ NH4(+) + 2'-deoxyuridine  (intracellular)
   Genes: SSU05_1084

26. deoxyuridine:orthophosphate 2-deoxy-D-ribosyltransferase (MNXR1813_i), EC 2.4.2.1, 2.4.2.2, 2.4.2.23, 2.4.2.4
   2'-deoxyuridine + phosphate ⇌ uracil + 2-deoxy-alpha-D-ribose 1-phosphate(2-)  (intracellular)
   Genes: SSU05_1445 or SSU05_1446

27. thymidine:phosphate deoxy-alpha-D-ribosyltransferase (MNXR5093_i), EC 2.4.2.2, 2.4.2.4
   thymidine + phosphate ⇌ thymine + 2-deoxy-alpha-D-ribose 1-phosphate(2-)  (intracellular)

28. Uridine:phosphate alpha-D-ribosyltransferase (MNXR4548_i), EC 2.4.2.2, 2.4.2.3
   uridine + phosphate ⇌ uracil + alpha-D-ribose 1-phosphate(2-)  (intracellular)
   Genes: SSU05_0737 or MetaCyc_GHI8_797_MONOMER or MetaCyc_GHI8_798_MONOMER or MetaCyc_GHI8_1985_MONOMER

29. Cytidine:orthophosphate alpha-D-ribosyltransferase (MNXR4547_i), EC 2.4.2.2
   cytidine + phosphate ⇌ alpha-D-ribose 1-phosphate(2-) + cytosine  (intracellular)
   Genes: SSU05_1086

30. Cytidine ribohydrolase (MNXR57736_i), EC 3.2.2.1, 3.2.2.3, 3.2.2.8
   H2O + cytidine ⇌ beta-D-ribose + cytosine  (intracellular)
   Genes: SSU05_1086

31. Cytosine aminohydrolase (MNXR1306_i), EC 3.5.4.1
   H(+) + H2O + cytosine ⇌ NH4(+) + uracil  (intracellular)

32. dCTP aminohydrolase (MNXR1475_i), EC 3.5.4.13, 3.5.4.14
   H(+) + H2O + dCTP(3-) ⇌ NH4(+) + dUTP(3-)  (intracellular)

33. dUTP:uridine 5'-phosphotransferase (MNXR59355_i), EC 2.7.1.48
   2 H(+) + dUDP + UMP(2-) ⇌ uridine + dUTP(3-)  (intracellular)
   Genes: SSU05_1631

34. 2'-Deoxyuridine 5'-triphosphate:oxydized-thioredoxin 2'-oxidoreductase (MNXR4651_i), EC 1.17.4.2
   thioredoxin disulfide + H2O + dUTP(3-) ⇌ UTP (3-) + thioredoxin  (intracellular)
   Genes: SSU05_0729 or SSU05_2118

35. 2'-Deoxyuridine 5'-diphosphate:oxidized-thioredoxin 2'-oxidoreductase (MNXR55892_i), EC 1.17.4.1
   thioredoxin + UDP ⇌ thioredoxin disulfide + H2O + dUDP  (intracellular)
   Genes: SSU05_1207 or SSU05_1209 or MetaCyc_GHI8_1267_MONOMER or MetaCyc_GHI8_1269_MONOMER

36. ATP:dUDP phosphotransferase (MNXR55763_i), EC 2.7.4.6
   H(+) + ATP + dUDP ⇌ dUTP(3-) + ADP  (intracellular)
   Genes: SSU05_0839 or MetaCyc_GHI8_899_MONOMER

37. NADPH:oxidized-thioredoxin oxidoreductase (MNXR5117_i), EC 1.6.4.5, 1.8.1.9
   H(+) + thioredoxin disulfide + NADPH ⇌ thioredoxin + NADP(+)  (intracellular)
   Genes: SSU05_1737 or SSU05_1986 or MetaCyc_GHI8_2046_MONOMER

38. 2'-Deoxyuridine 5'-triphosphate:oxydized-thioredoxin 2'-oxidoreductase (MNXR4649_i), EC 1.17.4.2
   thioredoxin + CTP(3-) ⇌ thioredoxin disulfide + H2O + dCTP(3-)  (intracellular)
   Genes: SSU05_0729 or SSU05_2118

39. dCTP:uridine 5'-phosphotransferase (MNXR59354_i), EC 2.7.1.48
   2 H(+) + dCDP + UMP(2-) ⇌ uridine + dCTP(3-)  (intracellular)
   Genes: SSU05_1631

40. ATP:dCDP phosphotransferase (MNXR55764_i), EC 2.7.4.6
   H(+) + ATP + dCDP ⇌ dCTP(3-) + ADP  (intracellular)
   Genes: SSU05_0839 or MetaCyc_GHI8_899_MONOMER

41. Deoxycytidine triphosphate:DNA deoxynucleotidyltransferase (DNA-directed) (MNXR14584_i), EC 2.7.7.7
   diphosphate(3-) + DNA ⇌ dCTP(3-) + DNA  (intracellular)
   Genes: SSU05_0002 or SSU05_0542 or SSU05_0662 or SSU05_1378 or SSU05_1540 or SSU05_1627 or SSU05_1954

42. deoxythymidine triphosphate:DNA deoxynucleotidyltransferase (DNA-directed) (MNXR14585_i), EC 2.7.7.7
   diphosphate(3-) + DNA ⇌ dTTP(3-) + DNA  (intracellular)
   Genes: SSU05_0002 or SSU05_0542 or SSU05_0662 or SSU05_1378 or SSU05_1540 or SSU05_1627 or SSU05_1954

43. dTTP:uridine 5'-phosphotransferase (MNXR59320_i), EC 2.7.1.48
   2 H(+) + dTDP + UMP(2-) ⇌ uridine + dTTP(3-)  (intracellular)
   Genes: SSU05_1631

44. ATP:dTDP phosphotransferase (MNXR55761_i), EC 2.7.4.6
   H(+) + dTDP + ATP ⇌ dTTP(3-) + ADP  (intracellular)
   Genes: SSU05_0839 or MetaCyc_GHI8_899_MONOMER

45. dATP:uridine 5'-phosphotransferase (MNXR59266_i), EC 2.7.1.48
   H(+) + dADP + UMP(2-) ⇌ dATP + uridine  (intracellular)
   Genes: SSU05_1631

46. dGTP:uridine 5'-phosphotransferase (MNXR59295_i), EC 2.7.1.48
   2 H(+) + dGDP + UMP(2-) ⇌ uridine + dGTP(3-)  (intracellular)
   Genes: SSU05_1631

47. Uridine 5'-monophosphate phosphohydrolase (MNXR3875_i), EC 3.1.3.1, 3.1.3.2, 3.1.3.25, 3.1.3.31, 3.1.3.5, 3.1.4.16
   H2O + UMP(2-) ⇌ uridine + phosphate  (intracellular)
   Genes: SSU05_1538

48. 2'-Deoxycytidine diphosphate:oxidized-thioredoxin 2'-oxidoreductase (MNXR55890_i), EC 1.17.4.1
   thioredoxin + CDP ⇌ thioredoxin disulfide + H2O + dCDP  (intracellular)
   Genes: SSU05_1207 or SSU05_1209

49. ATP:dCMP phosphotransferase (MNXR55188_i), EC 2.7.4.14, 2.7.4.25, 2.7.4.-
   dCDP + ADP ⇌ dCMP(2-) + ATP  (intracellular)
   Genes: SSU05_1271 or MetaCyc_GHI8_1331_MONOMER

50. 2'-Deoxycytidine 5'-monophosphate phosphohydrolase (MNXR3876_i), EC 3.1.3.-, 3.1.3.5
   H2O + dCMP(2-) ⇌ 2'-deoxycytidine + phosphate  (intracellular)
   Genes: SSU05_1538

51. dCDP nucleotidohydrolase (MNXR55753_i), EC 3.6.1.12, 3.6.1.15, 3.6.1.19, 3.6.1.6, 3.6.1.9
   H2O + dCDP ⇌ H(+) + dCMP(2-) + phosphate  (intracellular)
   Genes: SSU05_1271

52. UTP:RNA uridylyltransferase (MNXR59158_i), EC 2.7.7.48, 2.7.7.52, 2.7.7.6
   diphosphate(3-) + A 3'-phosphopolynucleotide ⇌ UTP (3-) + A 3'-phosphopolynucleotide  (intracellular)
   Genes: SSU05_0095 or SSU05_0121 or SSU05_0122 or SSU05_0334 or SSU05_0423

53. polyribonucleotide:phosphate uridylyltransferase (MNXR59153_i), EC 2.7.7.8
   UDP + A 3'-phosphopolynucleotide ⇌ A 3'-phosphopolynucleotide + phosphate  (intracellular)
   Genes: SSU05_1927

54. CTP:RNA cytidylyltransferase (DNA-directed) (MNXR59157_i), EC 2.7.7.48, 2.7.7.6
   A 3'-phosphopolynucleotide + CTP(3-) ⇌ diphosphate(3-) + A 3'-phosphopolynucleotide  (intracellular)
   Genes: SSU05_0095 or SSU05_0121 or SSU05_0122 or SSU05_0334 or SSU05_0423

55. polyribonucleotide:phosphate cytidylyltransferase (MNXR59155_i), EC 2.7.7.8
   CDP + A 3'-phosphopolynucleotide ⇌ A 3'-phosphopolynucleotide + phosphate  (intracellular)
   Genes: SSU05_1927

56. Uridine triphosphate pyrophosphohydrolase (MNXR3903_i), EC 3.1.3.31, 3.1.4.1, 3.6.1.19, 3.6.1.23, 3.6.1.8, 3.6.1.9
   H(+) + diphosphate(3-) + UMP(2-) ⇌ UTP (3-) + H2O  (intracellular)
   Genes: SSU05_1705

57. ATP:UDP phosphotransferase (MNXR55759_i), EC 2.7.4.6
   H(+) + UDP + ATP ⇌ UTP (3-) + ADP  (intracellular)
   Genes: SSU05_0839 or MetaCyc_GHI8_899_MONOMER

58. UTP:L-glutamine amido-ligase (ADP-forming) (MNXR32700_i), EC 6.3.4.2
   2 H(+) + CTP(3-) + ADP + L-glutamate + phosphate ⇌ UTP (3-) + H2O + ATP + L-glutamine zwitterion  (intracellular)
   Genes: SSU05_0335 or MetaCyc_GHI8_397_MONOMER

59. hydrogen-carbonate:L-glutamine amido-ligase (ADP-forming, carbamate-phosphorylating) (MNXR33037_i), EC 6.3.5.5
   H2O + 2 ATP + L-glutamine zwitterion + bicarbonate ⇌ 2 H(+) + carbamoyl phosphate(2-) + 2 ADP + L-glutamate + phosphate  (intracellular)
   Genes: SSU05_0791 or SSU05_0792 or MetaCyc_GHI8_956_MONOMER or MetaCyc_GHI8_851_MONOMER or MetaCyc_GHI8_852_MONOMER

60. carbamoyl-phosphate:L-aspartate carbamoyltransferase (MNXR856_i), EC 2.1.3.2
   H(+) + N-carbamoyl-L-aspartate(2-) + phosphate ⇌ carbamoyl phosphate(2-) + L-aspartate(1-)  (intracellular)
   Genes: SSU05_0790 or MetaCyc_GHI8_850_MONOMER

61. UTP phosphohydrolase (MNXR55756_i), EC 3.1.3.31, 3.1.3.8, 3.6.1.15, 3.6.1.28, 3.6.1.3, 3.6.1.39, 3.6.1.5, 3.6.1.6, 3.6.1.9, 3.6.3.44, 3.6.4.1, 3.6.4.12, 3.6.4.13, 3.6.4.2, 3.6.4.8, 3.6.4.9
   H(+) + H(+) + UDP + phosphate ⇌ UTP (3-) + H2O  (intracellular)

62. 5,10-Methylenetetrahydrofolate:dUMP C-methyltransferase (MNXR5095_i), EC 2.1.1.45
   (6R)-5,10-methylenetetrahydrofolate + dUMP ⇌ dTMP + dihydrofolate(2-)  (intracellular)
   Genes: SSU05_0834 or MetaCyc_GHI8_894_MONOMER

63. ATP:dTMP phosphotransferase (MNXR55303_i), EC 2.7.4.12, 2.7.4.9
   dTDP + ADP ⇌ dTMP + ATP  (intracellular)
   Genes: SSU05_0661 or MetaCyc_GHI8_721_MONOMER

64. Thymidylate 5'-phosphohydrolase (MNXR3878_i), EC 3.1.3.35, 3.1.3.5
   H2O + dTMP ⇌ thymidine + phosphate  (intracellular)
   Genes: SSU05_1538

65. ATP:thymidine 5'-phosphotransferase (MNXR5091_i), EC 2.7.1.21
   H(+) + dTMP + ADP ⇌ ATP + thymidine  (intracellular)
   Genes: SSU05_0846 or SSU05_0847 or MetaCyc_GHI8_906_MONOMER or MetaCyc_GHI8_907_MONOMER

66. UDP phosphohydrolase (MNXR55754_i), EC 3.1.3.31, 3.6.1.15, 3.6.1.22, 3.6.1.42, 3.6.1.5, 3.6.1.6, 3.6.1.9, 3.6.4.9
   UDP + H2O ⇌ H(+) + UMP(2-) + phosphate  (intracellular)

67. (S)-dihydroorotate:fumarate oxidoreductase (MNXR9364_i), EC 1.3.98.1
   orotate + succinate(2-) ⇌ (S)-dihydroorotate + fumarate(2-)  (intracellular)
   Genes: SSU05_0253 or SSU05_1010 or MetaCyc_GHI8_1070_MONOMER or MetaCyc_GHI8_315_MONOMER

68. (S)-dihydroorotate amidohydrolase (MNXR1576_i), EC 3.5.2.3
   H2O + (S)-dihydroorotate ⇌ H(+) + N-carbamoyl-L-aspartate(2-)  (intracellular)
   Genes: SSU05_1002 or MetaCyc_GHI8_1062_MONOMER

69. (S)-dihydroorotate:quinone oxidoreductase (MNXR59294_i), EC 1.3.5.2
   orotate + a quinol ⇌ a quinone + (S)-dihydroorotate  (intracellular)
   Genes: SSU05_0253 or SSU05_1010

70. (S)-dihydroorotate:NAD+ oxidoreductase (MNXR5700_i), EC 1.3.1.14, 1.3.3.2, 1.3.99.11
   H(+) + NADH(2-) + orotate ⇌ (S)-dihydroorotate + NAD(+)  (intracellular)
   Genes: SSU05_0253 or SSU05_1010 or MetaCyc_GHI8_1070_MONOMER

71. 2',3'-Cyclic UMP 3'-nucleotidohydrolase (MNXR34_i), EC 3.1.4.16
   H2O + 2',3'-cyclic UMP ⇌ H(+) + 3'-UMP  (intracellular)
   Genes: SSU05_2095

72. 2',3'-Cyclic CMP 3'-nucleotidohydrolase (MNXR35_i), EC 3.1.4.16
   H2O + 2',3'-cyclic CMP ⇌ H(+) + 3'-CMP  (intracellular)
   Genes: SSU05_2095

73. ATP:CDP phosphotransferase (MNXR55760_i), EC 2.7.4.3, 2.7.4.6
   H(+) + CDP + ATP ⇌ CTP(3-) + ADP  (intracellular)
   Genes: SSU05_0839 or MetaCyc_GHI8_899_MONOMER

74. CTP phosphohydrolase (MNXR55788_i), EC 3.1.3.2, 3.1.3.8, 3.1.4.16, 3.1.4.37, 3.6.1.15, 3.6.1.28, 3.6.1.3, 3.6.1.5, 3.6.1.6, 3.6.1.9, 3.6.3.44, 3.6.4.1, 3.6.4.12, 3.6.4.13, 3.6.4.2, 3.6.4.8, 3.6.4.9
   H2O + CTP(3-) ⇌ H(+) + CDP + phosphate  (intracellular)

75. ATP:CMP phosphotransferase (MNXR55182_i), EC 2.7.4.14, 2.7.4.25, 2.7.4.3
   CDP + ADP ⇌ ATP + CMP  (intracellular)
   Genes: SSU05_1271 or MetaCyc_GHI8_1331_MONOMER

76. CDP phosphohydrolase (MNXR59079_i), EC 3.1.3.2, 3.1.3.31, 3.1.4.16, 3.1.4.37, 3.6.1.15, 3.6.1.5, 3.6.1.6, 3.6.1.9, 3.6.4.9
   H2O + CDP ⇌ H(+) + CMP + phosphate  (intracellular)